Transport between c and e in an organism or community that the file does not name (part 2 of 4)
Subsystem of Model Exported from COBRA Toolbox (davinsaviro/21soilGEMs), a genome-scale metabolic model of an organism or community that the file does not name. It holds 805 reactions.

- Sphinganine [cytoplasm] => Sphinganine [extracellular space]. T_c_to_e_C00836_c, no gene assigned. Closed in the default model.
- Prunasin [cytoplasm] => (R)-Prunasin [extracellular space]. T_c_to_e_C00844_c, no gene assigned. Closed in the default model.
- Cyclohexanol [cytoplasm] => Hexalin [extracellular space]. T_c_to_e_C00854_c, no gene assigned. Closed in the default model.
- L-Histidinol [cytoplasm] => L-Histidinol [extracellular space]. T_c_to_e_C00860_c, no gene assigned. Closed in the default model.
- Pantothenate [cytoplasm] <=> PAN [extracellular space]. T_c_to_e_C00864_c, no gene assigned.
- D-Galactarate [cytoplasm] => D-Mucic acid [extracellular space]. T_c_to_e_C00879_c, no gene assigned. Closed in the default model.
- D-Galactonate [cytoplasm] <=> D-Galactonate [extracellular space]. T_c_to_e_C00880_c, no gene assigned.
- Deoxycytidine [cytoplasm] <=> Deoxycytidine [extracellular space]. T_c_to_e_C00881_c, no gene assigned.
- Isochorismate [cytoplasm] => Isochorismate [extracellular space]. T_c_to_e_C00885_c, no gene assigned. Closed in the default model.
- 2-Acetolactate [cytoplasm] => ALCTT [extracellular space]. T_c_to_e_C00900_c, no gene assigned. Closed in the default model.
- D-Fructuronate [cytoplasm] => D-Fructuronate [extracellular space]. T_c_to_e_C00905_c, no gene assigned. Closed in the default model.
- 5,6-Dihydrothymine [cytoplasm] => Dihydrothymine [extracellular space]. T_c_to_e_C00906_c, no gene assigned. Closed in the default model.
- Dihydropteroate [cytoplasm] => Dihydropteroate [extracellular space]. T_c_to_e_C00921_c, no gene assigned. Closed in the default model.
- Ferricytochrome [cytoplasm] => Ferricytochrome [extracellular space]. T_c_to_e_C00923_c, no gene assigned. Closed in the default model.
- Ferrocytochrome [cytoplasm] => Ferrocytochrome [extracellular space]. T_c_to_e_C00924_c, no gene assigned. Closed in the default model.
- Porphobilinogen [cytoplasm] => Porphobilinogen [extracellular space]. T_c_to_e_C00931_c, no gene assigned. Closed in the default model.
- (R)-Lactaldehyde [cytoplasm] => D-Lactaldehyde [extracellular space]. T_c_to_e_C00937_c, no gene assigned. Closed in the default model.
- 3-Dehydroquinate [cytoplasm] => 5-Dehydroquinate [extracellular space]. T_c_to_e_C00944_c, no gene assigned. Closed in the default model.
- Estradiol-17beta [cytoplasm] => Estradiol [extracellular space]. T_c_to_e_C00951_c, no gene assigned. Closed in the default model.
- Indole-3-acetate [cytoplasm] => Indoleacetate [extracellular space]. T_c_to_e_C00954_c, no gene assigned. Closed in the default model.
- L-2-Aminoadipate [cytoplasm] <=> L-2-Aminoadipate [extracellular space]. T_c_to_e_C00956_c, no gene assigned.
- Mercaptopyruvate [cytoplasm] => Mercaptopyruvate [extracellular space]. T_c_to_e_C00957_c, no gene assigned. Closed in the default model.
- 2-Dehydropantoate [cytoplasm] => 2-Dehydropantoate [extracellular space]. T_c_to_e_C00966_c, no gene assigned. Closed in the default model.
- O-Acetyl-L-serine [cytoplasm] <=> O-Acetyl-L-serine [extracellular space]. T_c_to_e_C00979_c, no gene assigned.
- 1,3-Diaminopropane [cytoplasm] => 1,3-Propanediamine [extracellular space]. T_c_to_e_C00986_c, no gene assigned. Closed in the default model.
- D-Alanyl-D-alanine [cytoplasm] <=> Ala-Ala [extracellular space]. T_c_to_e_C00993_c, no gene assigned.
- Urea-1-carboxylate [cytoplasm] => Allophanate [extracellular space]. T_c_to_e_C01010_c, no gene assigned. Closed in the default model.
- 3-Hydroxypropanoate [cytoplasm] => Hydracrylic acid [extracellular space]. T_c_to_e_C01013_c, no gene assigned. Closed in the default model.
- 6-Hydroxynicotinate [cytoplasm] => 6-Hydroxynicotinate [extracellular space]. T_c_to_e_C01020_c, no gene assigned. Closed in the default model.
- Hydroxymethylbilane [cytoplasm] => Hydroxymethylbilane [extracellular space]. T_c_to_e_C01024_c, no gene assigned. Closed in the default model.
- S-Formylglutathione [cytoplasm] <=> S-Formylglutathione [extracellular space]. T_c_to_e_C01031_c, no gene assigned.
- 4-Guanidinobutanoate [cytoplasm] => 4-Guanidinobutanoate [extracellular space]. T_c_to_e_C01035_c, no gene assigned. Closed in the default model.
- 4-Maleylacetoacetate [cytoplasm] => 4-Maleylacetoacetate [extracellular space]. T_c_to_e_C01036_c, no gene assigned. Closed in the default model.
- 7,8-Diaminononanoate [cytoplasm] => 7-8-Diaminononanoate [extracellular space]. T_c_to_e_C01037_c, no gene assigned. Closed in the default model.
- L-Gulono-1,4-lactone [cytoplasm] => L-Gulonolactone [extracellular space]. T_c_to_e_C01040_c, no gene assigned. Closed in the default model.
- N-Carbamoylsarcosine [cytoplasm] => N-Carbamoylsarcosine [extracellular space]. T_c_to_e_C01043_c, no gene assigned. Closed in the default model.
- N-Formyl-L-glutamate [cytoplasm] => N-Formyl-L-glutamate [extracellular space]. T_c_to_e_C01045_c, no gene assigned. Closed in the default model.
- Uroporphyrinogen III [cytoplasm] => UroporphyrinogenIII [extracellular space]. T_c_to_e_C01051_c, no gene assigned. Closed in the default model.
- 4-Fumarylacetoacetate [cytoplasm] => Fumarylacetoacetate [extracellular space]. T_c_to_e_C01061_c, no gene assigned. Closed in the default model.
- O-Acetyl-L-homoserine [cytoplasm] <=> O-Acetyl-L-homoserine [extracellular space]. T_c_to_e_C01077_c, no gene assigned.
- Protoporphyrinogen IX [cytoplasm] => ProtoporphyrinogenIX [extracellular space]. T_c_to_e_C01079_c, no gene assigned. Closed in the default model.
- alpha,alpha-Trehalose [cytoplasm] <=> TRHL [extracellular space]. T_c_to_e_C01083_c, no gene assigned.
- (R)-3-Hydroxybutanoate [cytoplasm] => (R)-3-Hydroxybutanoate [extracellular space]. T_c_to_e_C01089_c, no gene assigned. Closed in the default model.
- 8-Amino-7-oxononanoate [cytoplasm] <=> 8-Amino-7-oxononanoate [extracellular space]. T_c_to_e_C01092_c, no gene assigned.
- L-Arabinono-1,4-lactone [cytoplasm] => L-Arabinono-1,4-lactone [extracellular space]. T_c_to_e_C01114_c, no gene assigned. Closed in the default model.
- O-Succinyl-L-homoserine [cytoplasm] => O-Succinyl-L-homoserine [extracellular space]. T_c_to_e_C01118_c, no gene assigned. Closed in the default model.
- 4-Hydroxy-2-oxoglutarate [cytoplasm] => 4-Hydroxy-2-oxoglutarate [extracellular space]. T_c_to_e_C01127_c, no gene assigned. Closed in the default model.
- N-Acetyl-D-galactosamine [cytoplasm] => N-Acetyl-D-chondrosamine [extracellular space]. T_c_to_e_C01132_c, no gene assigned. Closed in the default model.
- 2-Hydroxy-3-oxopropanoate [cytoplasm] => Tartronate semialdehyde [extracellular space]. T_c_to_e_C01146_c, no gene assigned. Closed in the default model.
- 2-Hydroxycyclohexan-1-one [cytoplasm] => 2-Hydroxycyclohexan-1-one [extracellular space]. T_c_to_e_C01147_c, no gene assigned. Closed in the default model.
- 4-Trimethylammoniobutanal [cytoplasm] => 4-Trimethylammoniobutanal [extracellular space]. T_c_to_e_C01149_c, no gene assigned. Closed in the default model.
- Hydroxyproline [cytoplasm] => trans-4-Hydroxy-L-proline [extracellular space]. T_c_to_e_C01157_c, no gene assigned. Closed in the default model.
- 3,4-Dihydroxyphenylacetate [cytoplasm] => Homoprotocatechuate [extracellular space]. T_c_to_e_C01161_c, no gene assigned. Closed in the default model.
- 3-Carboxy-cis,cis-muconate [cytoplasm] => 3-Carboxy-cis,cis-muconate [extracellular space]. T_c_to_e_C01163_c, no gene assigned. Closed in the default model.
- L-Glutamate 5-semialdehyde [cytoplasm] <=> L-Glutamate5-semialdehyde [extracellular space]. T_c_to_e_C01165_c, no gene assigned.
- 3-(4-Hydroxyphenyl)pyruvate [cytoplasm] <=> p-hydroxyphenylpyruvate [extracellular space]. T_c_to_e_C01179_c, no gene assigned.
- 4-Methylthio-2-oxobutanoic acid [cytoplasm] => 4-methylthio 2-oxobutyrate [extracellular space]. T_c_to_e_C01180_c, no gene assigned. Closed in the default model.
- 4-Trimethylammoniobutanoate [cytoplasm] => gamma-butyrobetaine [extracellular space]. T_c_to_e_C01181_c, no gene assigned. Closed in the default model.
- 3-Deoxy-D-manno-octulosonate [cytoplasm] => KDO [extracellular space]. T_c_to_e_C01187_c, no gene assigned. Closed in the default model.
- Caffeate [cytoplasm] <=> Caffeate [extracellular space]. T_c_to_e_C01197_c, no gene assigned.
- 2-Dehydro-3-deoxy-D-galactonate [cytoplasm] => 2-Dehydro-3-deoxy-D-galactonate [extracellular space]. T_c_to_e_C01216_c, no gene assigned. Closed in the default model.
- 1-Aminocyclopropane-1-carboxylate [cytoplasm] <=> 1-Aminocyclopropane-1-carboxylate [extracellular space]. T_c_to_e_C01234_c, no gene assigned.
- N-Acetyl-L-glutamate 5-semialdehyde [cytoplasm] <=> 2-Acetamido-5-oxopentanoate [extracellular space]. T_c_to_e_C01250_c, no gene assigned.
- N-(6-Aminohexanoyl)-6-aminohexanoate [cytoplasm] => N-(6-Aminohexanoyl)-6-aminohexanoate [extracellular space]. T_c_to_e_C01255_c, no gene assigned. Closed in the default model.
- 2-Carboxy-2,5-dihydro-5-oxofuran-2-acetate [cytoplasm] => 4-Carboxymuconolactone [extracellular space]. T_c_to_e_C01278_c, no gene assigned. Closed in the default model.
- 4-Amino-5-hydroxymethyl-2-methylpyrimidine [cytoplasm] => Toxopyrimidine [extracellular space]. T_c_to_e_C01279_c, no gene assigned. Closed in the default model.
- 6-(Hydroxymethyl)-7,8-dihydropterin [cytoplasm] => 6-hydroxymethyl dihydropterin [extracellular space]. T_c_to_e_C01300_c, no gene assigned. Closed in the default model.
- Hydrochloric acid [cytoplasm] => Cl- [extracellular space]. T_c_to_e_C01327_c, no gene assigned. Closed in the default model.
- ROH [cytoplasm] => ROH [extracellular space]. T_c_to_e_C01335_c, no gene assigned. Closed in the default model.
- Carbonic acid [cytoplasm] => H2CO3 [extracellular space]. T_c_to_e_C01353_c, no gene assigned. Closed in the default model.
- PQQH2 [cytoplasm] => PQQH2 [extracellular space]. T_c_to_e_C01359_c, no gene assigned. Closed in the default model.
- Benzene [cytoplasm] <=> Benzene [extracellular space]. T_c_to_e_C01407_c, no gene assigned.
- Butanal [cytoplasm] => Butanal [extracellular space]. T_c_to_e_C01412_c, no gene assigned. Closed in the default model.
- Cys-Gly [cytoplasm] => Cys-Gly [extracellular space]. T_c_to_e_C01419_c, no gene assigned. Closed in the default model.
- Toluate [cytoplasm] => Toluate [extracellular space]. T_c_to_e_C01454_c, no gene assigned. Closed in the default model.
- Hydrogen selenide [cytoplasm] => Selenide [extracellular space]. T_c_to_e_C01528_c, no gene assigned. Closed in the default model.
- o-Cresol [cytoplasm] => o-Cresol [extracellular space]. T_c_to_e_C01542_c, no gene assigned. Closed in the default model.
- 2-Furoate [cytoplasm] => 2-Furoate [extracellular space]. T_c_to_e_C01546_c, no gene assigned. Closed in the default model.
- Carbamate [cytoplasm] => Carbamate [extracellular space]. T_c_to_e_C01563_c, no gene assigned. Closed in the default model.
- Linamarin [cytoplasm] => Linamarin [extracellular space]. T_c_to_e_C01594_c, no gene assigned. Closed in the default model.
- Phthalate [cytoplasm] => Phthalate [extracellular space]. T_c_to_e_C01606_c, no gene assigned. Closed in the default model.
- Vitamin K [cytoplasm] => Vitamin K [extracellular space]. T_c_to_e_C01628_c, no gene assigned. Closed in the default model.
- Acrylamide [cytoplasm] => Acrylamide [extracellular space]. T_c_to_e_C01659_c, no gene assigned. Closed in the default model.
- Cadaverine [cytoplasm] => Cadaverine [extracellular space]. T_c_to_e_C01672_c, no gene assigned. Closed in the default model.
- Chitobiose [cytoplasm] => Chitobiose [extracellular space]. T_c_to_e_C01674_c, no gene assigned. Closed in the default model.
- Galactitol [cytoplasm] => Dulcose [extracellular space]. T_c_to_e_C01697_c, no gene assigned. Closed in the default model.
- Mesaconate [cytoplasm] <=> Mesaconate [extracellular space]. T_c_to_e_C01732_c, no gene assigned.
- Thiocyanate [cytoplasm] => Thiocyanate [extracellular space]. T_c_to_e_C01755_c, no gene assigned. Closed in the default model.
- Xanthosine [cytoplasm] => Xanthosine [extracellular space]. T_c_to_e_C01762_c, no gene assigned. Closed in the default model.
- (S)-Acetoin [cytoplasm] => ACTN [extracellular space]. T_c_to_e_C01769_c, no gene assigned. Closed in the default model.
- Deoxyribose [cytoplasm] <=> Thyminose [extracellular space]. T_c_to_e_C01801_c, no gene assigned.
- Propan-2-ol [cytoplasm] => 2-Propanol [extracellular space]. T_c_to_e_C01845_c, no gene assigned. Closed in the default model.
- epsilon-Caprolactone [cytoplasm] <=> 2-Oxepanone [extracellular space]. T_c_to_e_C01880_c, no gene assigned.
- 1-Acylglycerol [cytoplasm] => Glyceride [extracellular space]. T_c_to_e_C01885_c, no gene assigned. Closed in the default model.
- Aminoacetone [cytoplasm] => Aminoacetone [extracellular space]. T_c_to_e_C01888_c, no gene assigned. Closed in the default model.
- Dethiobiotin [cytoplasm] => Dethiobiotin [extracellular space]. T_c_to_e_C01909_c, no gene assigned. Closed in the default model.
- L-Histidinal [cytoplasm] => L-Histidinal [extracellular space]. T_c_to_e_C01929_c, no gene assigned. Closed in the default model.
- Thiocysteine [cytoplasm] => Thiocysteine [extracellular space]. T_c_to_e_C01962_c, no gene assigned. Closed in the default model.
- (S)-Mandelate [cytoplasm] => (S)-Mandelate [extracellular space]. T_c_to_e_C01984_c, no gene assigned. Closed in the default model.
- Lipoylprotein [cytoplasm] => Lipoylprotein [extracellular space]. T_c_to_e_C02051_c, no gene assigned. Closed in the default model.
- Phylloquinone [cytoplasm] => Vitamin K1 [extracellular space]. T_c_to_e_C02059_c, no gene assigned. Closed in the default model.
- (S)-Ureidoglycine [cytoplasm] => Ureidoglycine [extracellular space]. T_c_to_e_C02091_c, no gene assigned. Closed in the default model.
- alpha-Oxo-benzeneacetic acid [cytoplasm] => Benzoylformate [extracellular space]. T_c_to_e_C02137_c, no gene assigned. Closed in the default model.
- Leukotriene C4 [cytoplasm] => Leukotriene C4 [extracellular space]. T_c_to_e_C02166_c, no gene assigned. Closed in the default model.
- Maleylpyruvate [cytoplasm] => Maleylpyruvate [extracellular space]. T_c_to_e_C02167_c, no gene assigned. Closed in the default model.
- Methylmalonate [cytoplasm] => Methylmalonate [extracellular space]. T_c_to_e_C02170_c, no gene assigned. Closed in the default model.
- Protoporphyrin [cytoplasm] => Protoporphyrin [extracellular space]. T_c_to_e_C02191_c, no gene assigned. Closed in the default model.
- 2-Aminomuconate [cytoplasm] => o-Aminomuconate [extracellular space]. T_c_to_e_C02220_c, no gene assigned. Closed in the default model.
- 2-Maleylacetate [cytoplasm] => Maleylacetate [extracellular space]. T_c_to_e_C02222_c, no gene assigned. Closed in the default model.
- 2-Methylcitrate [cytoplasm] => 2-Methylcitrate [extracellular space]. T_c_to_e_C02225_c, no gene assigned. Closed in the default model.
- 2-Methylmaleate [cytoplasm] => Citraconate [extracellular space]. T_c_to_e_C02226_c, no gene assigned. Closed in the default model.
- D-Phenylalanine [cytoplasm] => D-Phenylalanine [extracellular space]. T_c_to_e_C02265_c, no gene assigned. Closed in the default model.
- L-Cystathionine [cytoplasm] => (2R)-2-azaniumyl-4-{[(2R)-2-azaniumyl-2-carboxylatoethyl]sulfanyl}butanoate [extracellular space]. T_c_to_e_C02291_c, no gene assigned. Closed in the default model.
- R-S-Glutathione [cytoplasm] => R-S-Glutathione [extracellular space]. T_c_to_e_C02320_c, no gene assigned. Closed in the default model.
- Sinapyl alcohol [cytoplasm] <=> Sinapyl alcohol [extracellular space]. T_c_to_e_C02325_c, no gene assigned.
- (S)-Allantoin [cytoplasm] => (S)-(+)-allantoin [extracellular space]. T_c_to_e_C02350_c, no gene assigned. Closed in the default model.
- (S)-2-Aminobutanoate [cytoplasm] => (S)-2-Aminobutanoate [extracellular space]. T_c_to_e_C02356_c, no gene assigned. Closed in the default model.
- 2-Fluorobenzoate [cytoplasm] => 2-Fluorobenzoate [extracellular space]. T_c_to_e_C02359_c, no gene assigned. Closed in the default model.
- 3-Fluorobenzoate [cytoplasm] => 3-Fluorobenzoate [extracellular space]. T_c_to_e_C02364_c, no gene assigned. Closed in the default model.
- 4-Fluorobenzoate [cytoplasm] => 4-Fluorobenzoate [extracellular space]. T_c_to_e_C02371_c, no gene assigned. Closed in the default model.
- 6-Mercaptopurine [cytoplasm] => Thiopurine [extracellular space]. T_c_to_e_C02380_c, no gene assigned. Closed in the default model.
- L-Leucyl-protein [cytoplasm] => L-Leucyl-protein [extracellular space]. T_c_to_e_C02429_c, no gene assigned. Closed in the default model.
- Precorrin 2 [cytoplasm] => Precorrin 2 [extracellular space]. T_c_to_e_C02463_c, no gene assigned. Closed in the default model.
- 2-Hydroxymuconate [cytoplasm] => 2-Hydroxymuconate [extracellular space]. T_c_to_e_C02501_c, no gene assigned. Closed in the default model.
- alpha-Isopropylmalate [cytoplasm] <=> 2-Isopropylmalate [extracellular space]. T_c_to_e_C02504_c, no gene assigned.
- 2-Phenylacetamide [cytoplasm] => 2-Phenylacetamide [extracellular space]. T_c_to_e_C02505_c, no gene assigned. Closed in the default model.
- 3-Cyano-L-alanine [cytoplasm] <=> L-3-Cyanoalanine [extracellular space]. T_c_to_e_C02512_c, no gene assigned.
- 3-Fumarylpyruvate [cytoplasm] => 3-Fumarylpyruvate [extracellular space]. T_c_to_e_C02514_c, no gene assigned. Closed in the default model.
- N-Methylhydantoin [cytoplasm] <=> N-Methylhydantoin [extracellular space]. T_c_to_e_C02565_c, no gene assigned.
- Perillyl aldehyde [cytoplasm] => Perillaldehyde [extracellular space]. T_c_to_e_C02576_c, no gene assigned. Closed in the default model.
- Protein glutamine [cytoplasm] => Protein glutamine [extracellular space]. T_c_to_e_C02583_c, no gene assigned. Closed in the default model.
- (R)-2-Methylmalate [cytoplasm] => D-Citramalate [extracellular space]. T_c_to_e_C02612_c, no gene assigned. Closed in the default model.
- (S)-2-Methylmalate [cytoplasm] => S-Citramalate [extracellular space]. T_c_to_e_C02614_c, no gene assigned. Closed in the default model.
- 2-Isopropylmaleate [cytoplasm] <=> 2-Isopropylmaleate [extracellular space]. T_c_to_e_C02631_c, no gene assigned.
- 3-Dehydroshikimate [cytoplasm] => 3-Dehydroshikimate [extracellular space]. T_c_to_e_C02637_c, no gene assigned. Closed in the default model.
- 3-Ureidopropionate [cytoplasm] => 3-Ureidopropanoate [extracellular space]. T_c_to_e_C02642_c, no gene assigned. Closed in the default model.
- 4-Coumaryl alcohol [cytoplasm] => p-Coumaryl alcohol [extracellular space]. T_c_to_e_C02646_c, no gene assigned. Closed in the default model.
- 4-Guanidinobutanal [cytoplasm] => 4-Guanidinobutanal [extracellular space]. T_c_to_e_C02647_c, no gene assigned. Closed in the default model.
- Acetone cyanohydrin [cytoplasm] <=> Acetone cyanhydrin [extracellular space]. T_c_to_e_C02659_c, no gene assigned.
- D-Glucuronolactone [cytoplasm] => Glucurone [extracellular space]. T_c_to_e_C02670_c, no gene assigned. Closed in the default model.
- Galactosylceramide [cytoplasm] => Cerebroside [extracellular space]. T_c_to_e_C02686_c, no gene assigned. Closed in the default model.
- (Indol-3-yl)acetamide [cytoplasm] => Indole-3-acetamide [extracellular space]. T_c_to_e_C02693_c, no gene assigned. Closed in the default model.
- L-Formylkynurenine [cytoplasm] => N-Formylkynurenine [extracellular space]. T_c_to_e_C02700_c, no gene assigned. Closed in the default model.
- N-Acetylmuramate [cytoplasm] => N-Acetylmuramate [extracellular space]. T_c_to_e_C02713_c, no gene assigned. Closed in the default model.
- N-Acetylputrescine [cytoplasm] => N-Acetylputrescine [extracellular space]. T_c_to_e_C02714_c, no gene assigned. Closed in the default model.
- 2-Succinylbenzoate [cytoplasm] => Succinylbenzoate [extracellular space]. T_c_to_e_C02730_c, no gene assigned. Closed in the default model.
- Reduced flavodoxin [cytoplasm] => Reduced flavodoxin [extracellular space]. T_c_to_e_C02745_c, no gene assigned. Closed in the default model.
- 2,5-Didehydro-D-gluconate [cytoplasm] => 2,5-diketo-D-gluconate [extracellular space]. T_c_to_e_C02780_c, no gene assigned. Closed in the default model.
- Imidazole-4-acetate [cytoplasm] <=> 4-Imidazoleacetate [extracellular space]. T_c_to_e_C02835_c, no gene assigned.
- Oxidized flavodoxin [cytoplasm] => Oxidized flavodoxin [extracellular space]. T_c_to_e_C02869_c, no gene assigned. Closed in the default model.
- (2-Naphthyl)methanol [cytoplasm] => (2-Naphthyl)methanol [extracellular space]. T_c_to_e_C02909_c, no gene assigned. Closed in the default model.
- 2,3-Dihydroxytoluene [cytoplasm] => 3-Methylcatechol [extracellular space]. T_c_to_e_C02923_c, no gene assigned. Closed in the default model.
- 3-Dehydrosphinganine [cytoplasm] => 3-Dehydrosphinganine [extracellular space]. T_c_to_e_C02934_c, no gene assigned. Closed in the default model.
- 4-Acetamidobutanoate [cytoplasm] <=> 4-Acetamidobutanoate [extracellular space]. T_c_to_e_C02946_c, no gene assigned.
- L-Methionine S-oxide [cytoplasm] => L-Methionine S-oxide [extracellular space]. T_c_to_e_C02989_c, no gene assigned. Closed in the default model.
- N-Acetylmuramoyl-Ala [cytoplasm] => N-Acetylmuramoyl-Ala [extracellular space]. T_c_to_e_C02999_c, no gene assigned. Closed in the default model.
- Naphthalene-1,2-diol [cytoplasm] => 1,2-Naphthalenediol [extracellular space]. T_c_to_e_C03012_c, no gene assigned. Closed in the default model.
- [Reduced NADPH---hemoprotein reductase] [cytoplasm] => Reduced flavoprotein [extracellular space]. T_c_to_e_C03024_c, no gene assigned. Closed in the default model.
- (R,R)-Butane-2,3-diol [cytoplasm] => BDOH [extracellular space]. T_c_to_e_C03044_c, no gene assigned. Closed in the default model.
- 2,6-Dihydroxypyridine [cytoplasm] => 2,6-Dihydroxypyridine [extracellular space]. T_c_to_e_C03056_c, no gene assigned. Closed in the default model.
- 3-Hydroxybenzaldehyde [cytoplasm] => 3-Hydroxybenzaldehyde [extracellular space]. T_c_to_e_C03067_c, no gene assigned. Closed in the default model.
- 4-Guanidinobutanamide [cytoplasm] => 4-Guanidinobutanamide [extracellular space]. T_c_to_e_C03078_c, no gene assigned. Closed in the default model.
- Nicotinamide-beta-riboside [cytoplasm] => N-Ribosylnicotinamide [extracellular space]. T_c_to_e_C03150_c, no gene assigned. Closed in the default model.
- [Oxidized NADPH---hemoprotein reductase] [cytoplasm] => Oxidized flavoprotein [extracellular space]. T_c_to_e_C03161_c, no gene assigned. Closed in the default model.
- (5-L-Glutamyl)-peptide [cytoplasm] => (5-L-Glutamyl)-peptide [extracellular space]. T_c_to_e_C03193_c, no gene assigned. Closed in the default model.
- (R)-1-Aminopropan-2-ol [cytoplasm] => 1-Aminopropan-2-ol [extracellular space]. T_c_to_e_C03194_c, no gene assigned. Closed in the default model.
- (S)-4-Hydroxymandelate [cytoplasm] => (S)-4-Hydroxymandelate [extracellular space]. T_c_to_e_C03198_c, no gene assigned. Closed in the default model.
- 1-Hydroxy-2-naphthoate [cytoplasm] => 1-Hydroxy-2-naphthoate [extracellular space]. T_c_to_e_C03203_c, no gene assigned. Closed in the default model.
- Coproporphyrinogen III [cytoplasm] => CoproporphyrinogenIII [extracellular space]. T_c_to_e_C03263_c, no gene assigned. Closed in the default model.
- 5-Oxopentanoate [cytoplasm] <=> 5-Oxopentanoate [extracellular space]. T_c_to_e_C03273_c, no gene assigned.
- L-2,4-Diaminobutanoate [cytoplasm] => L-2,4-Diaminobutyrate [extracellular space]. T_c_to_e_C03283_c, no gene assigned. Closed in the default model.
- L-3-Aminoisobutanoate [cytoplasm] => L-3-Amino-isobutyrate [extracellular space]. T_c_to_e_C03284_c, no gene assigned. Closed in the default model.
- N2-Succinyl-L-arginine [cytoplasm] => N2-Succinyl-L-arginine [extracellular space]. T_c_to_e_C03296_c, no gene assigned. Closed in the default model.
- Phylloquinol [cytoplasm] => Phytonadiol [extracellular space]. T_c_to_e_C03313_c, no gene assigned. Closed in the default model.
- Norspermidine [cytoplasm] => Bis(3-aminopropyl)amine [extracellular space]. T_c_to_e_C03375_c, no gene assigned. Closed in the default model.
- N-(L-Arginino)succinate [cytoplasm] => L-Argininosuccinate [extracellular space]. T_c_to_e_C03406_c, no gene assigned. Closed in the default model.
- N2-Succinyl-L-ornithine [cytoplasm] => N2-Succinyl-L-ornithine [extracellular space]. T_c_to_e_C03415_c, no gene assigned. Closed in the default model.
- cis-4-Hydroxy-D-proline [cytoplasm] => cis-4-Hydroxy-D-proline [extracellular space]. T_c_to_e_C03440_c, no gene assigned. Closed in the default model.
- (R)-S-Lactoylglutathione [cytoplasm] <=> (R)-S-Lactoylglutathione [extracellular space]. T_c_to_e_C03451_c, no gene assigned.
- gamma-Oxalocrotonate [cytoplasm] => 4-Oxalocrotonate [extracellular space]. T_c_to_e_C03453_c, no gene assigned. Closed in the default model.
- 2,3,6-Trihydroxypyridine [cytoplasm] => 2,3,6-Trihydroxypyridine [extracellular space]. T_c_to_e_C03458_c, no gene assigned. Closed in the default model.
- 2-trans,6-trans-Farnesal [cytoplasm] => 2-trans,6-trans-Farnesal [extracellular space]. T_c_to_e_C03461_c, no gene assigned. Closed in the default model.
- Folinic acid [cytoplasm] => 5-Formyltetrahydrofolate [extracellular space]. T_c_to_e_C03479_c, no gene assigned. Closed in the default model.
- L-2-Amino-3-oxobutanoic acid [cytoplasm] => L-2-Amino-acetoacetate [extracellular space]. T_c_to_e_C03508_c, no gene assigned. Closed in the default model.
- Magnesium protoporphyrin [cytoplasm] => Mg-protoporphyrin IX [extracellular space]. T_c_to_e_C03516_c, no gene assigned. Closed in the default model.
- 2-Oxo-2,3-dihydrofuran-5-acetate [cytoplasm] => 3-oxoadipate-enol-lactone [extracellular space]. T_c_to_e_C03586_c, no gene assigned. Closed in the default model.
- 4-Hydroxy-2-oxopentanoate [cytoplasm] => 4-Hydroxy-2-oxovalerate [extracellular space]. T_c_to_e_C03589_c, no gene assigned. Closed in the default model.
- 4-Hydroxyphenylglyoxylate [cytoplasm] => 4-Hydroxybenzoylformate [extracellular space]. T_c_to_e_C03590_c, no gene assigned. Closed in the default model.
- Monocarboxylic acid amide [cytoplasm] => Monocarboxylic acid amide [extracellular space]. T_c_to_e_C03620_c, no gene assigned. Closed in the default model.
- 2-Pyrone-4,6-dicarboxylate [cytoplasm] => 2-Pyrone-4,6-dicarboxylate [extracellular space]. T_c_to_e_C03671_c, no gene assigned. Closed in the default model.
- 4-Imidazolone-5-propanoate [cytoplasm] => 4-Imidazolone-5-propanoate [extracellular space]. T_c_to_e_C03680_c, no gene assigned. Closed in the default model.
- Quinolinate [cytoplasm] => Quinolinate [extracellular space]. T_c_to_e_C03722_c, no gene assigned. Closed in the default model.
- (5-L-Glutamyl)-L-amino acid [cytoplasm] => (5-L-Glutamyl)-L-amino acid [extracellular space]. T_c_to_e_C03740_c, no gene assigned. Closed in the default model.
- (S)-4-Amino-5-oxopentanoate [cytoplasm] => L-Glutamate1-semialdehyde [extracellular space]. T_c_to_e_C03741_c, no gene assigned. Closed in the default model.
- (S)-4-Hydroxymandelonitrile [cytoplasm] => (S)-4-Hydroxymandelonitrile [extracellular space]. T_c_to_e_C03742_c, no gene assigned. Closed in the default model.
- Dopamine [cytoplasm] => Dopamine [extracellular space]. T_c_to_e_C03758_c, no gene assigned. Closed in the default model.
- 4-Hydroxyphenylacetaldehyde [cytoplasm] => 4-Hydroxyphenylacetaldehyde [extracellular space]. T_c_to_e_C03765_c, no gene assigned. Closed in the default model.
- 5-Guanidino-2-oxopentanoate [cytoplasm] => 2-Oxo-5-guanidinopentanoate [extracellular space]. T_c_to_e_C03771_c, no gene assigned. Closed in the default model.
- 2-Aminomuconate semialdehyde [cytoplasm] <=> 2-Aminomuconate semialdehyde [extracellular space]. T_c_to_e_C03824_c, no gene assigned.
- (S)-1-Pyrroline-5-carboxylate [cytoplasm] <=> 1-Pyrroline-5-carboxylate [extracellular space]. T_c_to_e_C03912_c, no gene assigned.
- 2,3,4,5-Tetrahydrodipicolinate [cytoplasm] <=> tetrahydrodipicolinate [extracellular space]. T_c_to_e_C03972_c, no gene assigned.
- 2,3-Dihydroxy-3-methylbutanoate [cytoplasm] <=> 2,3-Dihydroxy-isovalerate [extracellular space]. T_c_to_e_C04039_c, no gene assigned.
- 3,4-Dihydroxyphenylacetaldehyde [cytoplasm] <=> Protocatechuatealdehyde [extracellular space]. T_c_to_e_C04043_c, no gene assigned.
- 3-(2,3-Dihydroxyphenyl)propanoate [cytoplasm] => 2,3-Dihydroxyphenylpropanoate [extracellular space]. T_c_to_e_C04044_c, no gene assigned. Closed in the default model.
- 5-Carboxy-2-oxohept-3-enedioate [cytoplasm] => 5-Carboxy-2-oxohept-3-enedioate [extracellular space]. T_c_to_e_C04052_c, no gene assigned. Closed in the default model.
- L-2-Aminoadipate 6-semialdehyde [cytoplasm] <=> Allysine [extracellular space]. T_c_to_e_C04076_c, no gene assigned.